One subsystem of rsol (cdanielmachado/carveme), a genome-scale metabolic model of an organism or community that the file does not name: 3 reactions and 2 genes.
The model file names no subsystems; reactions are grouped by the subsystem or pathway that their identifiers have in BiGG, VMH, KEGG or MetaCyc, so a group may be only a fragment of its pathway.

reaction | equation | compartment | EC | gene rule | PMID
D-glucarate transport via proton symport, reversible | D-Glucarate [extracellular space] + H+ [extracellular space] ⇌ D-Glucarate [cytosol] + H+ [cytosol] | several | - | WP_011004126.1 | -
3-hydroxycinnamic acid transport via proton symport, reversible | 3-hydroxycinnamic acid [extracellular space] + H+ [extracellular space] ⇌ 3-hydroxycinnamic acid [cytosol] + H+ [cytosol] | several | - | WP_011004841.1 | -
3-(3-hydroxyphenyl)propionate transport via proton symport, reversible | 3-(3-hydroxy-phenyl)propionate [extracellular space] + H+ [extracellular space] ⇌ 3-(3-hydroxy-phenyl)propionate [cytosol] + H+ [cytosol] | several | - | WP_011004841.1 | -

Genes: WP_011004126.1, WP_011004841.1

Subsystem: Putative Transporters